Reactions with no subsystem in Nakamurella multipartita DSM 44233 (part 2 of 2)
Subsystem of KBase model GCF_000024365.1, a genome-scale metabolic model of Nakamurella multipartita DSM 44233. It holds 228 reactions and 231 genes.

110. 14-methyl-3-hydroxy-hexa-decanoyl-ACP hydro-lyase, EC 4.2.1.0
   14-methyl-3-hydroxy-hexa-decanoyl-ACP => H2O + 14-methyl-trans-hexa-dec-2-enoyl-ACP  (cytosol)

111. 14-methyl-trans-hexa-dec-2-enoyl-ACP:NAD+ oxidoreductase (A-specific), EC 1.3.1.0
   NADH + H+ + 14-methyl-trans-hexa-dec-2-enoyl-ACP => NAD + 14-methyl-hexa-decanoyl-ACP  (cytosol)
   Genes: NAMU_RS11440

112. anteisoheptadecanoyl-lipoteichoic acid synthesis (n=24), linked, N-acetylglucosamine substituted, EC 2.7.8.-
   24 UDP-N-acetylglucosamine + Anteisoheptadecanoyllipoteichoic acid (n=24), linked, unsubstituted <=> 24 UDP + Anteisoheptadecanoyllipoteichoic acid (n=24), linked, N-acetyl-D-glucosamine  (cytosol)
   Genes: NAMU_RS10525

113. citrate hydroxymutase, EC 4.2.1.3
   Citrate <=> Isocitrate  (cytosol)
   Genes: NAMU_RS17995 and NAMU_RS11395

114. (S,S)-Butane-2,3-diol:NAD+ oxidoreductase
   NAD + (S,S)-2,3-Butanediol <=> NADH + H+ + (S)-Acetoin  (cytosol)
   Genes: NAMU_RS05460 or (NAMU_RS10500 and NAMU_RS05455)

115. DNA replication
   => DNA replication  (cytosol)
   Genes: NAMU_RS20620 and NAMU_RS07750 and NAMU_RS03695 and NAMU_RS27175 and NAMU_RS09645 and NAMU_RS06275 and NAMU_RS15665 and NAMU_RS09440 and NAMU_RS00015 and NAMU_RS03225 and NAMU_RS00045 and NAMU_RS20080 and NAMU_RS03670 and NAMU_RS13555 and NAMU_RS04100 and NAMU_RS20075 and NAMU_RS00010 and NAMU_RS13565 and NAMU_RS22705 and NAMU_RS02750 and NAMU_RS02900 and NAMU_RS26620 and NAMU_RS07240 and NAMU_RS00040

116. rxn12008, EC 2.5.1.-
   Isopentenyldiphosphate + all-trans-Heptaprenyl diphosphate => PPi + H+ + Farnesylfarnesylgeraniol  (cytosol)
   Genes: NAMU_RS04930

117. (E)-octaprenyl-diphosphate:isopentenyl-diphosphate octaprenyltranstransferase, EC 2.5.1.-, 2.5.1.84, 2.5.1.85
   Isopentenyldiphosphate + Farnesylfarnesylgeraniol => PPi + H+ + Solanesyl diphosphate  (cytosol)
   Genes: NAMU_RS04930

118. aminopeptidase, EC 3.4.13.18
   H2O + gly-asp-L <=> Glycine + L-Aspartate  (cytosol)
   Genes: (NAMU_RS05730 and NAMU_RS10895 and NAMU_RS04945) or NAMU_RS09335 or (NAMU_RS21260 and NAMU_RS10495) or NAMU_RS09135 or NAMU_RS16965

119. Gly-Phe aminopeptidase, EC 3.4.11.2
   H2O + Gly-Phe <=> Glycine + L-Phenylalanine  (cytosol)
   Genes: (NAMU_RS05730 and NAMU_RS10895 and NAMU_RS04945) or NAMU_RS09335 or (NAMU_RS21260 and NAMU_RS10495) or NAMU_RS09135 or NAMU_RS16965

120. aminopeptidase, EC 3.4.13.18
   H2O + L-alanylglycine <=> Glycine + L-Alanine  (cytosol)
   Genes: (NAMU_RS05730 and NAMU_RS10895 and NAMU_RS04945) or NAMU_RS09335 or (NAMU_RS21260 and NAMU_RS10495) or NAMU_RS09135 or NAMU_RS16965

121. Gly-Try aminopeptidase, EC 3.4.11.2
   H2O + Gly-Tyr <=> Glycine + L-Tyrosine  (cytosol)
   Genes: (NAMU_RS05730 and NAMU_RS10895 and NAMU_RS04945) or NAMU_RS09335 or (NAMU_RS21260 and NAMU_RS10495) or NAMU_RS09135 or NAMU_RS16965

122. aminopeptidase, EC 3.4.13.18
   H2O + Gly-Gln <=> Glycine + L-Glutamine  (cytosol)
   Genes: (NAMU_RS05730 and NAMU_RS10895 and NAMU_RS04945) or NAMU_RS09335 or (NAMU_RS21260 and NAMU_RS10495) or NAMU_RS09135 or NAMU_RS16965

123. Gly-Cys aminopeptidase, EC 3.4.11.2
   H2O + Gly-Cys <=> Glycine + L-Cysteine  (cytosol)
   Genes: (NAMU_RS04945 and NAMU_RS10895 and NAMU_RS05730) or NAMU_RS09335 or (NAMU_RS21260 and NAMU_RS10495) or NAMU_RS09135 or NAMU_RS16965

124. methionyl aminopeptidase
   H2O + gly-glu-L <=> L-Glutamate + Glycine  (cytosol)
   Genes: (NAMU_RS05730 and NAMU_RS10895 and NAMU_RS04945) or NAMU_RS09335 or (NAMU_RS21260 and NAMU_RS10495) or NAMU_RS09135 or NAMU_RS16965

125. 10-Formyltetrahydrofolate:L-glutamate ligase (ADP-forming), EC 6.3.2.12, 6.3.2.17
   ATP + L-Glutamate + 10-Formyltetrahydrofolate => ADP + Phosphate + H+ + 10-Formyl-THF-L-glutamate  (cytosol)
   Genes: NAMU_RS07480

126. methionyl aminopeptidase
   H2O + ala-L-glu-L <=> L-Glutamate + L-Alanine  (cytosol)
   Genes: (NAMU_RS05730 and NAMU_RS10895 and NAMU_RS04945) or NAMU_RS09335 or (NAMU_RS21260 and NAMU_RS10495) or NAMU_RS09135 or NAMU_RS16965

127. 4-Hydroxy-L-glutamate:2-oxoglutarate aminotransferase, EC 2.6.1.23
   2-Oxoglutarate + 4-Hydroxy-L-glutamate <=> L-Glutamate + 4-Hydroxy-2-oxoglutarate  (cytosol)
   Genes: NAMU_RS05060 and NAMU_RS16815 and NAMU_RS02575 and NAMU_RS04175

128. gamma-glutamyltranspeptidase family protein, EC 2.3.2.2
   L-Glutamate + H+ + L-3-Cyanoalanine => H2O + CO2 + gamma-Glutamyl-3-aminopropiononitrile  (cytosol)
   Genes: NAMU_RS11090 and NAMU_RS24340

129. Hydrogenobyrinate  <=> Hydrogenobyrinate a,c diamide
   H2O + 2 ATP + 2 L-Glutamine + Hydrogenobyrinate <=> 2 ADP + PPi + 2 L-Glutamate + H+ + Hydrogenobyrinate diamide  (cytosol)
   Genes: NAMU_RS15410

130. methionyl aminopeptidase
   H2O + ala-L-Thr-L <=> L-Alanine + L-Threonine  (cytosol)
   Genes: (NAMU_RS05730 and NAMU_RS10895 and NAMU_RS04945) or NAMU_RS09335 or (NAMU_RS21260 and NAMU_RS10495) or NAMU_RS09135 or NAMU_RS16965

131. aminopeptidase, EC 3.4.13.18
   H2O + Ala-Gln <=> L-Alanine + L-Glutamine  (cytosol)
   Genes: (NAMU_RS05730 and NAMU_RS10895 and NAMU_RS04945) or NAMU_RS09335 or (NAMU_RS21260 and NAMU_RS10495) or NAMU_RS09135 or NAMU_RS16965

132. aminopeptidase, EC 3.4.13.18
   H2O + ala-L-asp-L <=> L-Alanine + L-Aspartate  (cytosol)
   Genes: (NAMU_RS05730 and NAMU_RS10895 and NAMU_RS04945) or NAMU_RS09335 or (NAMU_RS21260 and NAMU_RS10495) or NAMU_RS09135 or NAMU_RS16965

133. aminopeptidase, EC 3.4.13.18
   H2O + Ala-His <=> L-Alanine + L-Histidine  (cytosol)
   Genes: (NAMU_RS10895 and NAMU_RS05730 and NAMU_RS04945) or NAMU_RS09335 or (NAMU_RS21260 and NAMU_RS10495) or NAMU_RS09135 or NAMU_RS16965

134. methionyl aminopeptidase
   H2O + H+ + met-L-ala-L <=> L-Alanine + L-Methionine  (cytosol)
   Genes: (NAMU_RS04945 and NAMU_RS10895 and NAMU_RS05730) or NAMU_RS09335 or (NAMU_RS21260 and NAMU_RS10495) or NAMU_RS09135 or NAMU_RS16965

135. aminopeptidase, EC 3.4.13.18
   H2O + Gly-Met <=> Glycine + L-Methionine  (cytosol)
   Genes: (NAMU_RS05730 and NAMU_RS10895 and NAMU_RS04945) or NAMU_RS09335 or (NAMU_RS21260 and NAMU_RS10495) or NAMU_RS09135 or NAMU_RS16965

136. Gly-Leu aminopeptidase, EC 3.4.11.2
   H2O + Gly-Leu <=> Glycine + L-Leucine  (cytosol)
   Genes: (NAMU_RS10895 and NAMU_RS05730 and NAMU_RS04945) or NAMU_RS09335 or (NAMU_RS21260 and NAMU_RS10495) or NAMU_RS09135 or NAMU_RS16965

137. methionyl aminopeptidase
   H2O + gly-asn-L <=> Glycine + L-Asparagine  (cytosol)
   Genes: (NAMU_RS05730 and NAMU_RS10895 and NAMU_RS04945) or NAMU_RS09335 or (NAMU_RS21260 and NAMU_RS10495) or NAMU_RS09135 or NAMU_RS16965

138. isopentadecanoyl-lipoteichoic acid synthesis (n=24), linked, glucose substituted, EC 2.4.1.52
   24 UDP-glucose + Isopentadecanoyllipoteichoic acid (n=24), linked, unsubstituted <=> 24 UDP + Isopentadecanoyllipoteichoic acid (n=24), linked, glucose substituted  (cytosol)
   Genes: NAMU_RS15995

139. NAD kinase (dTTP), EC 2.7.1.23
   NAD + TTP <=> NADP + H+ + dTDP  (cytosol)
   Genes: NAMU_RS20165

140. palmitoyl-lipoteichoic acid synthesis (n=24), linked, N-acetylglucosamine substituted, EC 2.7.8.-
   24 UDP-N-acetylglucosamine + Palmitoyllipoteichoic acid (n=24), linked, unsubstituted <=> 24 UDP + Palmitoyllipoteichoic acid (n=24), linked, N-acetyl-D-glucosamine  (cytosol)
   Genes: NAMU_RS10525

141. methionyl aminopeptidase
   H2O + gly-pro-L => Glycine + L-Proline  (cytosol)
   Genes: (NAMU_RS05730 and NAMU_RS10895 and NAMU_RS04945) or NAMU_RS09335 or (NAMU_RS21260 and NAMU_RS10495) or NAMU_RS09135 or NAMU_RS16965

142. (S)-2-methylbutanoyl-CoA:oxygen 2,3-oxidoreductase, EC 1.3.99.2
   O2 + 2 2-Methylbutyryl-CoA => 2 H2O + 2 Tiglyl-CoA  (cytosol)
   Genes: (NAMU_RS25405 and NAMU_RS04820 and NAMU_RS20905 and NAMU_RS19200) or (NAMU_RS00170 and NAMU_RS01555)

143. FACOAL150(anteiso), EC 6.2.1.3
   ATP + CoA + fa4 => PPi + AMP + fa4coa  (cytosol)
   Genes: NAMU_RS23295 and NAMU_RS24150 and NAMU_RS22640 and NAMU_RS04575 and NAMU_RS23040 and NAMU_RS04380 and NAMU_RS19215 and NAMU_RS24200 and NAMU_RS19165 and NAMU_RS22530 and NAMU_RS19160

144. anteisopentadecanoyl-lipoteichoic acid synthesis (n=24), linked, N-acetylglucosamine substituted, EC 2.7.8.-
   24 UDP-N-acetylglucosamine + Anteisopentadecanoyllipoteichoic acid (n=24), linked, unsubstituted <=> 24 UDP + Anteisopentadecanoyllipoteichoic acid (n=24), linked, N-acetyl-D-glucosamine  (cytosol)
   Genes: NAMU_RS10525

145. NCAIR synthetase and NCAIR mutase
   ATP + H2CO3 + AIR => ADP + Phosphate + H+ + 5'-Phosphoribosyl-4-carboxy-5-aminoimidazole  (cytosol)
   Genes: NAMU_RS20925 and NAMU_RS20920

146. FMN-dependent monooxygenase (hexanesulfonate)
   O2 + FMNH2 + hexanesulfonate => H2O + FMN + H+ + Sulfite + hexanal  (cytosol)
   Genes: NAMU_RS21575

147. sulphite reductase, EC 1.8.7.1
   3 H2O + H2S + 3 Oxidizedferredoxin <=> 6 H+ + Sulfite + 3 Reducedferredoxin  (cytosol)
   Genes: NAMU_RS21730

148. 14-methyl-trans-pentadec-2-enoyl-ACP:NAD+ oxidoreductase (A-specific), EC 1.3.1.0
   NADH + H+ + 14-methyl-trans-pentadec-2-enoyl-ACP => NAD + 14-methyl-pentadecanoyl-ACP  (cytosol)
   Genes: NAMU_RS11440

149. Acetyl-CoA:carbon-dioxide ligase (ADP-forming), EC 6.4.1.2
   Acetyl-CoA + Carboxybiotin-carboxyl-carrier protein => Malonyl-CoA + Holo-[carboxylase]  (cytosol)
   Genes: NAMU_RS20990

150. 10-methyl-trans-undec-2-enoyl-ACP:NAD+ oxidoreductase (A-specific), EC 1.3.1.0
   NADH + H+ + 10-methyl-trans-undec-2-enoyl-ACP => NAD + 10-methyl-undecanoyl-ACP  (cytosol)
   Genes: NAMU_RS11440

151. 10-methyl-undecanoyl-ACP:malonyl-[acyl-carrier-protein] C-acyltransferase (decarboxylating), EC 2.3.1.0
   Malonyl-acyl-carrierprotein- + 10-methyl-undecanoyl-ACP => CO2 + ACP + 12-methyl-3-oxo-tridecanoyl-ACP  (cytosol)
   Genes: NAMU_RS10150 and NAMU_RS10140

152. 12-methyl-3-oxo-tridecanoyl-ACP:NADP+ oxidoreductase, EC 1.1.1.0
   NADPH + H+ + 12-methyl-3-oxo-tridecanoyl-ACP <=> NADP + 12-methyl-3-hydroxy-tridecanoyl-ACP  (cytosol)
   Genes: NAMU_RS11435 and NAMU_RS12310 and NAMU_RS19020 and NAMU_RS23390 and NAMU_RS23405 and NAMU_RS09175 and NAMU_RS25055 and NAMU_RS03365 and NAMU_RS24195 and NAMU_RS03830 and NAMU_RS11700 and NAMU_RS16555 and NAMU_RS07680 and NAMU_RS04385 and NAMU_RS18245

153. 6-methyl-trans-hept-2-enoyl-ACP:NAD+ oxidoreductase (A-specific), EC 1.3.1.0
   NADH + H+ + 6-methyl-trans-hept-2-enoyl-ACP => NAD + 6-methyl-heptanoyl-ACP  (cytosol)
   Genes: NAMU_RS11440

154. 6-methyl-heptanoyl-ACP:malonyl-[acyl-carrier-protein] C-acyltransferase (decarboxylating), EC 2.3.1.0
   Malonyl-acyl-carrierprotein- + 6-methyl-heptanoyl-ACP => CO2 + ACP + 8-methyl-3-oxo-nonanoyl-ACP  (cytosol)
   Genes: NAMU_RS10150 and NAMU_RS10140

155. 8-methyl-3-oxo-nonanoyl-ACP:NADP+ oxidoreductase, EC 1.1.1.0
   NADPH + H+ + 8-methyl-3-oxo-nonanoyl-ACP <=> NADP + 8-methyl-3-hydroxy-nonanoyl-ACP  (cytosol)
   Genes: NAMU_RS11435 and NAMU_RS12310 and NAMU_RS19020 and NAMU_RS23390 and NAMU_RS23405 and NAMU_RS09175 and NAMU_RS25055 and NAMU_RS03365 and NAMU_RS03830 and NAMU_RS07680 and NAMU_RS16555 and NAMU_RS11700 and NAMU_RS24195 and NAMU_RS04385 and NAMU_RS18245

156. guanylate kinase (GMP:dATP)
   H+ + dATP + GMP <=> GDP + dADP  (cytosol)
   Genes: NAMU_RS20645

157. Isomaltose 6-alpha-D-glucanohydrolase, EC 3.2.1.10
   H2O + Brachiose => 2 D-Glucose  (cytosol)
   Genes: NAMU_RS24430

158. D-glucose aldose-ketose-isomerase, EC 5.3.1.5
   D-Glucose <=> D-Fructose  (cytosol)
   Genes: NAMU_RS00890

159. ATP:D-fructose 6-phosphotransferase, EC 2.7.1.1, 2.7.1.4
   ATP + D-Fructose <=> ADP + H+ + D-fructose-6-phosphate  (cytosol)
   Genes: NAMU_RS01100

160. D-mannose-6-phosphate aldose-ketose-isomerase, EC 5.3.1.8
   D-mannose-6-phosphate <=> D-fructose-6-phosphate  (cytosol)
   Genes: NAMU_RS19630 and NAMU_RS11200 and NAMU_RS20660 and NAMU_RS16675

161. D-glucose-6-phosphate aldose-ketose-isomerase, EC 5.3.1.9
   D-glucose-6-phosphate <=> D-fructose-6-phosphate  (cytosol)
   Genes: NAMU_RS15690

162. beta-glucosidase (methyl-alpha-D-glucoside), EC 3.2.1.21
   H2O + alpha-Methyl-D-glucoside <=> D-Glucose + Methanol  (cytosol)
   Genes: NAMU_RS02855 and NAMU_RS00925 and NAMU_RS04425

163. beta-glucosidase, EC 3.2.1.21
   H2O + beta-Methylglucoside <=> D-Glucose + Methanol  (cytosol)
   Genes: NAMU_RS02855 and NAMU_RS00925 and NAMU_RS04425

164. RNA transcription
   => RNA transcription  (cytosol)
   Genes: NAMU_RS26765 and NAMU_RS26850 and NAMU_RS05320 and NAMU_RS05315 and NAMU_RS10960 and NAMU_RS15475 and NAMU_RS05850 and NAMU_RS09410

165. anteisoheptadecanoyl-lipoteichoic acid synthesis (n=24), linked, glucose substituted, EC 2.4.1.52
   24 UDP-glucose + Anteisoheptadecanoyllipoteichoic acid (n=24), linked, unsubstituted <=> 24 UDP + Anteisoheptadecanoyllipoteichoic acid (n=24), linked, glucose substituted  (cytosol)
   Genes: NAMU_RS15995

166. Ferrocytochrome-c:oxygen oxidoreductase, EC 1.7.2.1, 1.9.3.1
   O2 + 4 H+ + 4 Cytochrome c2+ <=> 2 H2O + 4 Cytochrome c3+  (cytosol)
   Genes: NAMU_RS16090 or (NAMU_RS18040 and NAMU_RS08425) or NAMU_RS16055

167. N-(omega)-Hydroxyarginine,NADPH:oxygen oxidoreductase, EC 1.14.13.39
   NADPH + O2 + 2 N-(omega)-Hydroxyarginine <=> NADP + 5 H+ + 2 Citrulline + 2 NO  (cytosol)
   Genes: NAMU_RS21105

168. aldehyde dehydrogenase (aminoacetaldehyde, NAD)
   H2O + NAD + Aminoacetaldehyde => NADH + Glycine + 2 H+  (cytosol)
   Genes: NAMU_RS22490 and NAMU_RS24280 and NAMU_RS14415 and NAMU_RS08880 and NAMU_RS06675

169. aminopeptidase, EC 3.4.13.18
   H2O + Ala-Leu => L-Alanine + L-Leucine  (cytosol)
   Genes: (NAMU_RS05730 and NAMU_RS10895 and NAMU_RS04945) or NAMU_RS09335 or (NAMU_RS21260 and NAMU_RS10495) or NAMU_RS09135 or NAMU_RS16965

170. myristoyl-lipoteichoic acid synthesis (n=24), linked, glucose substituted, EC 2.4.1.52
   24 UDP-glucose + Myristoyllipoteichoic acid (n=24), linked, unsubstituted <=> 24 UDP + Myristoyllipoteichoic acid (n=24), linked, glucose substituted  (cytosol)
   Genes: NAMU_RS15995

171. FACOAL170(anteiso), EC 6.2.1.3
   ATP + CoA + fa12 => PPi + AMP + fa12coa  (cytosol)
   Genes: NAMU_RS23295 and NAMU_RS24150 and NAMU_RS22640 and NAMU_RS04575 and NAMU_RS23040 and NAMU_RS04380 and NAMU_RS19215 and NAMU_RS24200 and NAMU_RS19165 and NAMU_RS22530 and NAMU_RS19160

172. Protein biosynthesis
   => Protein biosynthesis  (cytosol)
   Genes: NAMU_RS20520 and NAMU_RS16590 and NAMU_RS18765 and NAMU_RS05695 and NAMU_RS26615 and NAMU_RS05600 and NAMU_RS05625 and NAMU_RS07475 and NAMU_RS19080 and NAMU_RS05685 and NAMU_RS05650 and NAMU_RS20550 and NAMU_RS15470 and NAMU_RS11035 and NAMU_RS05845 and NAMU_RS01140 and NAMU_RS06465 and NAMU_RS05105 and NAMU_RS05660 and NAMU_RS05645 and NAMU_RS05595 and NAMU_RS26625 and NAMU_RS07295 and NAMU_RS16295 and NAMU_RS05565 and NAMU_RS05665 and NAMU_RS26740 and NAMU_RS15375 and NAMU_RS05045 and NAMU_RS17015 and NAMU_RS24425 and NAMU_RS05855 and NAMU_RS26610 and NAMU_RS05640 and NAMU_RS05835 and NAMU_RS20610 and NAMU_RS20515 and NAMU_RS07515 and NAMU_RS07520 and NAMU_RS07290 and NAMU_RS05680 and NAMU_RS05670 and NAMU_RS07300 and NAMU_RS09405 and NAMU_RS05875 and NAMU_RS20445 and NAMU_RS05870 and NAMU_RS05570 and NAMU_RS05830 and NAMU_RS05630 and NAMU_RS05610 and NAMU_RS15490 and NAMU_RS05635 and NAMU_RS10450 and NAMU_RS07755 and NAMU_RS05100 and NAMU_RS00095 and NAMU_RS19075 and NAMU_RS05085 and NAMU_RS05655 and NAMU_RS05620 and NAMU_RS07365 and NAMU_RS05615 and NAMU_RS25630 and NAMU_RS20545 and NAMU_RS08890 and NAMU_RS05840 and NAMU_RS04230 and NAMU_RS04275 and NAMU_RS16480 and NAMU_RS22575 and NAMU_RS05675 and NAMU_RS10410 and NAMU_RS05690

173. Poly(glycerol-phosphate) alpha-glucosyltransferase, EC 2.4.1.52
   45 UDP-glucose + Prenol-45n teichoic acid <=> 45 UDP + Prenol-45n teichoic acid-glucose substituted  (cytosol)
   Genes: NAMU_RS15995

174. FMNH2-dependent monooxygenase (butanesulfonate), EC 1.14.14.5
   O2 + FMNH2 + butanesulfonate => H2O + FMN + H+ + Sulfite + Butanal  (cytosol)
   Genes: NAMU_RS21575

175. acyl-CoA dehydrogenase (decanoyl-CoA)
   NADH + H+ + (2E)-Decenoyl-CoA => NAD + Decanoyl-CoA  (cytosol)
   Genes: NAMU_RS25405 and NAMU_RS04820 and NAMU_RS20905 and NAMU_RS19200

176. Maltodextrin glucosidase (dextrin)
   5 H2O + Dextrin => 6 D-Glucose  (cytosol)
   Genes: NAMU_RS24430

177. anteisopentadecanoyl-lipoteichoic acid synthesis (n=24), linked, glucose substituted, EC 2.4.1.52
   24 UDP-glucose + Anteisopentadecanoyllipoteichoic acid (n=24), linked, unsubstituted <=> 24 UDP + Anteisopentadecanoyllipoteichoic acid (n=24), linked, glucose substituted  (cytosol)
   Genes: NAMU_RS15995

178. 2-Acetolactate methylmutase, EC 5.4.99.3
   ALCTT <=> 2-Oxo-3-hydroxyisovalerate  (cytosol)
   Genes: NAMU_RS07330

179. 3-Oxooctodecanoyl-ACP:malonyl-[acyl-carrier-protein] C-acyltransferase (decarboxylating), EC 2.3.1.0
   hexadecanoyl-acp + Malonyl-acyl-carrierprotein- => CO2 + ACP + 3-Oxooctodecanoyl-ACP  (cytosol)
   Genes: NAMU_RS10150 and NAMU_RS10140

180. 3-Hydroxyoctodecanoyl-ACP:NADP+ oxidoreductase, EC 1.1.1.0
   NADPH + H+ + 3-Oxooctodecanoyl-ACP <=> NADP + 3-Hydroxyoctodecanoyl-ACP  (cytosol)
   Genes: NAMU_RS11435 and NAMU_RS12310 and NAMU_RS19020 and NAMU_RS23390 and NAMU_RS23405 and NAMU_RS09175 and NAMU_RS03365 and NAMU_RS25055 and NAMU_RS03830 and NAMU_RS07680 and NAMU_RS11700 and NAMU_RS16555 and NAMU_RS24195 and NAMU_RS04385 and NAMU_RS18245

181. isopentadecanoyl-lipoteichoic acid synthesis (n=24), linked, N-acetylglucosamine substituted, EC 2.7.8.-
   24 UDP-N-acetylglucosamine + Isopentadecanoyllipoteichoic acid (n=24), linked, unsubstituted <=> 24 UDP + Isopentadecanoyllipoteichoic acid (n=24), linked, N-acetyl-D-glucosamine  (cytosol)
   Genes: NAMU_RS10525

182. rxn04132
   H2O + 5-Hydroxyisourate => CO2 + H+ + (R)-Allantoin  (cytosol)

183. ATP:5-dehydro-2-deoxy-D-gluconate 6-phosphotransferase
   ATP + DKH <=> ADP + H+ + DKHP  (cytosol)
   Genes: NAMU_RS22470 and NAMU_RS22480

184. isoheptadecanoyl-lipoteichoic acid synthesis (n=24), linked, N-acetylglucosamine substituted, EC 2.7.8.-
   24 UDP-N-acetylglucosamine + Isoheptadecanoyllipoteichoic acid (n=24), linked, unsubstituted <=> 24 UDP + Isoheptadecanoyllipoteichoic acid (n=24), linked, N-acetyl-D-glucosamine  (cytosol)
   Genes: NAMU_RS10525

185. FACOAL140(ISO), EC 6.2.1.3
   ATP + CoA + fa1 => PPi + AMP + fa1coa  (cytosol)
   Genes: NAMU_RS23295 and NAMU_RS24150 and NAMU_RS22640 and NAMU_RS04575 and NAMU_RS23040 and NAMU_RS04380 and NAMU_RS19215 and NAMU_RS24200 and NAMU_RS19165 and NAMU_RS22530 and NAMU_RS19160

186. isotetradecanoyl-lipoteichoic acid synthesis (n=24), linked, glucose substituted, EC 2.4.1.52
   24 UDP-glucose + Isotetradecanoyllipoteichoic acid (n=24), linked, unsubstituted <=> 24 UDP + Isotetradecanoyllipoteichoic acid (n=24), linked, glucose substituted  (cytosol)
   Genes: NAMU_RS15995

187. 4-methyl-trans-pent-2-enoyl-ACP:NAD+ oxidoreductase (A-specific), EC 1.3.1.0
   NADH + H+ + 4-methyl-trans-pent-2-enoyl-ACP => NAD + 4-methyl-pentanoyl-ACP  (cytosol)
   Genes: NAMU_RS11440

188. 4-methyl-pentanoyl-ACP:malonyl-[acyl-carrier-protein] C-acyltransferase (decarboxylating), EC 2.3.1.0
   Malonyl-acyl-carrierprotein- + 4-methyl-pentanoyl-ACP => CO2 + ACP + 6-methyl-3-oxo-heptanoyl-ACP  (cytosol)
   Genes: NAMU_RS10150 and NAMU_RS10140

189. 6-methyl-3-oxo-heptanoyl-ACP:NADP+ oxidoreductase, EC 1.1.1.0
   NADPH + H+ + 6-methyl-3-oxo-heptanoyl-ACP <=> NADP + 6-methyl-3-hydroxy-heptanoyl-ACP  (cytosol)
   Genes: NAMU_RS11435 and NAMU_RS12310 and NAMU_RS19020 and NAMU_RS23390 and NAMU_RS23405 and NAMU_RS09175 and NAMU_RS03365 and NAMU_RS25055 and NAMU_RS24195 and NAMU_RS03830 and NAMU_RS16555 and NAMU_RS11700 and NAMU_RS07680 and NAMU_RS04385 and NAMU_RS18245

190. 12-methyl-trans-tridec-2-enoyl-ACP:NAD+ oxidoreductase (A-specific), EC 1.3.1.0
   NADH + H+ + 12-methyl-trans-tridec-2-enoyl-ACP => NAD + 12-methyl-tridecanoyl-ACP  (cytosol)
   Genes: NAMU_RS11440

191. 12-methyl-tridecanoyl-ACP:malonyl-[acyl-carrier-protein] C-acyltransferase (decarboxylating), EC 2.3.1.0
   Malonyl-acyl-carrierprotein- + 12-methyl-tridecanoyl-ACP => CO2 + ACP + 14-methyl-3-oxo-pentadecanoyl-ACP  (cytosol)
   Genes: NAMU_RS10150 and NAMU_RS10140

192. 14-methyl-3-oxo-pentadecanoyl-ACP:NADP+ oxidoreductase, EC 1.1.1.0
   NADPH + H+ + 14-methyl-3-oxo-pentadecanoyl-ACP <=> NADP + 14-methyl-3-hydroxy-pentadecanoyl-ACP  (cytosol)
   Genes: NAMU_RS11435 and NAMU_RS12310 and NAMU_RS19020 and NAMU_RS23390 and NAMU_RS23405 and NAMU_RS09175 and NAMU_RS03365 and NAMU_RS25055 and NAMU_RS03830 and NAMU_RS07680 and NAMU_RS16555 and NAMU_RS11700 and NAMU_RS24195 and NAMU_RS04385 and NAMU_RS18245

193. Glycerone phosphate phosphohydrolase (alkaline optimum), EC 3.1.3.1, 3.1.3.2
   H2O + Glycerone-phosphate => Phosphate + Glycerone  (cytosol)
   Genes: NAMU_RS07830

194. glycerol-3-phosphate: acyl-coa acyltransferase (16:0), EC 2.3.1.15
   H+ + Glycerol-3-phosphate + Palmitoyl-CoA => CoA + 1-hexadecanoyl-sn-glycerol 3-phosphate  (cytosol)
   Genes: NAMU_RS24790

195. palmitoyl-1-acylglycerol-3-phosphate O-acyltransferase, EC 2.3.1.51
   Palmitoyl-CoA + 1-hexadecanoyl-sn-glycerol 3-phosphate => CoA + 1,2-dihexadecanoyl-sn-glycerol 3-phosphate  (cytosol)
   Genes: NAMU_RS15950 and NAMU_RS20060 and NAMU_RS24795 and NAMU_RS07415

196. 4a-hydroxytetrahydrobiopterin hydro-lyase, EC 4.2.1.96
   4a-Hydroxytetrahydrobiopterin <=> H2O + Dihydrobiopterin  (cytosol)
   Genes: NAMU_RS07080

197. FACOAL170(ISO), EC 6.2.1.3
   ATP + CoA + fa11 => PPi + AMP + fa11coa  (cytosol)
   Genes: NAMU_RS23295 and NAMU_RS24150 and NAMU_RS22640 and NAMU_RS04575 and NAMU_RS23040 and NAMU_RS04380 and NAMU_RS19215 and NAMU_RS24200 and NAMU_RS19165 and NAMU_RS22530 and NAMU_RS19160

198. isohexadecanoyl-lipoteichoic acid synthesis (n=24), linked, glucose substituted, EC 2.4.1.52
   24 UDP-glucose + Isohexadecanoyllipoteichoic acid (n=24), linked, unsubstituted <=> 24 UDP + Isohexadecanoyllipoteichoic acid (n=24), linked, glucose substituted  (cytosol)
   Genes: NAMU_RS15995

199. isoheptadecanoyl-lipoteichoic acid synthesis (n=24), linked, glucose substituted, EC 2.4.1.52
   24 UDP-glucose + Isoheptadecanoyllipoteichoic acid (n=24), linked, unsubstituted <=> 24 UDP + Isoheptadecanoyllipoteichoic acid (n=24), linked, glucose substituted  (cytosol)
   Genes: NAMU_RS15995

200. stearoyl-lipoteichoic acid synthesis (n=24), linked, N-acetylglucosamine substituted, EC 2.7.8.-
   24 UDP-N-acetylglucosamine + Stearoyllipoteichoic acid (n=24), linked, unsubstituted <=> 24 UDP + Stearoyllipoteichoic acid (n=24), linked, N-acetyl-D-glucosamine  (cytosol)
   Genes: NAMU_RS10525

201. FACOAL150(ISO), EC 6.2.1.3
   ATP + CoA + fa3 => PPi + AMP + fa3coa  (cytosol)
   Genes: NAMU_RS23295 and NAMU_RS24150 and NAMU_RS22640 and NAMU_RS04575 and NAMU_RS23040 and NAMU_RS04380 and NAMU_RS19215 and NAMU_RS24200 and NAMU_RS19165 and NAMU_RS22530 and NAMU_RS19160

202. Dihydrolipoamide:NAD+ oxidoreductase, EC 1.8.1.4
   NAD + Dihydrolipoamide <=> NADH + H+ + Lipoamide  (cytosol)
   Genes: NAMU_RS09325 or NAMU_RS06795 or NAMU_RS20360 or NAMU_RS25975

203. isohexadecanoyl-lipoteichoic acid synthesis (n=24), linked, N-acetylglucosamine substituted, EC 2.7.8.-
   24 UDP-N-acetylglucosamine + Isohexadecanoyllipoteichoic acid (n=24), linked, unsubstituted <=> 24 UDP + Isohexadecanoyllipoteichoic acid (n=24), linked, N-acetyl-D-glucosamine  (cytosol)
   Genes: NAMU_RS10525

204. 6-phospho-beta-D-glucosyl-(1->4)-D-glucose 6-phosphoglucohydrolase, EC 3.2.1.86
   H2O + cellobiose 6-phoshate => D-Glucose + D-glucose-6-phosphate  (cytosol)
   Genes: NAMU_RS19305 and NAMU_RS04440

205. 8-methyl-trans-non-2-enoyl-ACP:NAD+ oxidoreductase (A-specific), EC 1.3.1.0
   NADH + H+ + 8-methyl-trans-non-2-enoyl-ACP => NAD + 8-methyl-nonanoyl-ACP  (cytosol)
   Genes: NAMU_RS11440

206. 8-methyl-nonanoyl-ACP:malonyl-[acyl-carrier-protein] C-acyltransferase (decarboxylating), EC 2.3.1.0
   Malonyl-acyl-carrierprotein- + 8-methyl-nonanoyl-ACP => CO2 + ACP + 10-methyl-3-oxo-undecanoyl-ACP  (cytosol)
   Genes: NAMU_RS10150 and NAMU_RS10140

207. 10-methyl-3-oxo-undecanoyl-ACP:NADP+ oxidoreductase, EC 1.1.1.0
   NADPH + H+ + 10-methyl-3-oxo-undecanoyl-ACP <=> NADP + 10-methyl-3-hydroxy-undecanoyl-ACP  (cytosol)
   Genes: NAMU_RS11435 and NAMU_RS12310 and NAMU_RS19020 and NAMU_RS23390 and NAMU_RS23405 and NAMU_RS09175 and NAMU_RS25055 and NAMU_RS03365 and NAMU_RS03830 and NAMU_RS07680 and NAMU_RS11700 and NAMU_RS16555 and NAMU_RS24195 and NAMU_RS04385 and NAMU_RS18245

208. 1,4-alpha-glucan-branching enzyme
   Phosphate + Glycogen <=> Glucose-1-phosphate + glycogen(n-1)  (cytosol)
   Genes: NAMU_RS15255 and NAMU_RS00145

209. acyl-CoA dehydrogenase (dodecanoyl-CoA)
   NADH + H+ + (2E)-Dodecenoyl-CoA => NAD + Lauroyl-CoA  (cytosol)
   Genes: NAMU_RS25405 and NAMU_RS04820 and NAMU_RS20905 and NAMU_RS19200

210. rxn04133
   H2O + 5-Hydroxyisourate => CO2 + H+ + Allantoin  (cytosol)

211. Allantoin amidohydrolase, EC 3.5.2.5
   H2O + Allantoin <=> Allantoate  (cytosol)
   Genes: NAMU_RS01160

212. Nomega,Nomega'-dimethyl-L-arginine dimethylamidohydrolase, EC 3.5.3.18
   H2O + NG,NG-Dimethyl-L-arginine => Citrulline + (CH3)2NH  (cytosol)
   Genes: NAMU_RS08270

213. stearoyl-lipoteichoic acid synthesis (n=24), linked, glucose substituted, EC 2.4.1.52
   24 UDP-glucose + Stearoyllipoteichoic acid (n=24), linked, unsubstituted <=> 24 UDP + Stearoyllipoteichoic acid (n=24), linked, glucose substituted  (cytosol)
   Genes: NAMU_RS15995

214. myristoyl-lipoteichoic acid synthesis (n=24), linked, N-acetylglucosamine substituted, EC 2.7.8.-
   24 UDP-N-acetylglucosamine + Myristoyllipoteichoic acid (n=24), linked, unsubstituted <=> 24 UDP + Myristoyllipoteichoic acid (n=24), linked, N-acetyl-D-glucosamine  (cytosol)
   Genes: NAMU_RS10525

215. Cystathionine L-homocysteine-lyase (deaminating), EC 4.4.1.8
   H2O + Cystathionine => NH3 + Pyruvate + Homocysteine  (cytosol)
   Genes: NAMU_RS15200

216. 2-Acetolactate pyruvate-lyase (carboxylating), EC 2.2.1.6
   TPP + ALCTT <=> Pyruvate + 2-Hydroxyethyl-ThPP  (cytosol)
   Genes: NAMU_RS25450 and NAMU_RS07320 and NAMU_RS07325

217. (S)-2-Aceto-2-hydroxybutanoate pyruvate-lyase (carboxylating), EC 2.2.1.6
   2-Oxobutyrate + 2-Hydroxyethyl-ThPP <=> TPP + 2-Aceto-2-hydroxybutanoate  (cytosol)
   Genes: NAMU_RS25450 and NAMU_RS07320 and NAMU_RS07325

218. trans-Octodec-2-enoyl-ACP:NAD+ oxidoreductase (A-specific), EC 1.3.1.0
   NADH + H+ + trans-Octodec-2-enoyl-ACP => NAD + Octodecanoyl-ACP  (cytosol)
   Genes: NAMU_RS11440

219. 2-Methylpropanoyl-CoA:oxygen 2,3-oxidoreductase, EC 1.3.99.2
   O2 + 2 Isobutyryl-CoA => 2 H2O + 2 Methacrylyl-CoA  (cytosol)
   Genes: NAMU_RS00170 and NAMU_RS01555

220. isotetradecanoyl-lipoteichoic acid synthesis (n=24), linked, N-acetylglucosamine substituted, EC 2.7.8.-
   24 UDP-N-acetylglucosamine + Isotetradecanoyllipoteichoic acid (n=24), linked, unsubstituted <=> 24 UDP + Isotetradecanoyllipoteichoic acid (n=24), linked, N-acetyl-D-glucosamine  (cytosol)
   Genes: NAMU_RS10525

221. Adenosine 3',5'-bisphosphate 3'-phosphohydrolase, EC 3.1.3.7
   H2O + Adenosine 3-5-bisphosphate => Phosphate + AMP  (cytosol)

222. 2-octaprenyl-6-methoxyphenol hydroxylase
   O2 + 2-Octaprenyl-6-methoxyphenol => H2O + 2-Octaprenyl-6-methoxy-1,4-benzoquinone  (cytosol)

223. 2-octaprenylphenol hydroxylase
   O2 + 2 2-Octaprenylphenol => 2 2-Octaprenyl-6-hydroxyphenol  (cytosol)

224. stearoyl-cardiolipin synthase
   2 Phosphatidylglycerol dioctadecanoyl => Glycerol + Stearoylcardiolipin (B. subtilis)  (cytosol)

225. peptide-methionine:thioredoxin-disulfide S-oxidoreductase, EC 1.8.4.12
   H2O + trdox + Peptide-L-methionine <=> trdrd + Peptide-L-methionine (R)-S-oxide  (cytosol)
   Genes: NAMU_RS04095

226. hydrogen peroxide reductase (thioredoxin), EC 1.11.1.-
   H2O2 + trdrd => 2 H2O + trdox  (cytosol)
   Genes: NAMU_RS06480 and NAMU_RS12785 and NAMU_RS04720 and NAMU_RS01775

227. S-Adenosyl-L-methionine hydrolase, EC 3.3.1.2
   H+ + 5-Methylthioadenosine + L-Homoserine => H2O + S-Adenosyl-L-methionine  (cytosol)

228. Spermidine synthase
   S-Adenosyl-L-methionine + Putrescine => CO2 + 5-Methylthioadenosine + Spermidine  (cytosol)